phenylethylamine degradation I in an organism or community that the file does not name
Subsystem of 2775506928_genes (wtscott31/megasphaera-mjr8396c-gem), a genome-scale metabolic model of an organism or community that the file does not name. It holds 19 reactions and 4 genes.

reaction | equation | compartment | EC | gene rule | PMID
rxn01564_c0: Tryptamine:oxygen oxidoreductase(deaminating)(flavin-containing) | H2O + O2 + Tryptamine -> H2O2 + NH3 + Indoleacetaldehyde | cytosol | 1.4.3.4 | 2776382878 or 2776383228 | -
rxn01715_c0: Tyramine:oxygen oxidoreductase(deaminating)(flavin-containing) | H2O + O2 + Tyramine -> H2O2 + NH3 + 4-Hydroxyphenylacetaldehyde | cytosol | 1.4.3.4 | 2776382878 or 2776383228 | -
rxn01833_c0: Aminoacetone:oxygen oxidoreductase(deaminating)(flavin-containing) | H2O + O2 + Aminoacetone -> H2O2 + NH3 + 2-Oxopropanal | cytosol | 1.4.3.4 | 2776382878 or 2776383228 | -
rxn01836_c0: 4-[(1R)-2-Amino-1-hydroxyethyl]-1,2-benzenediol:oxygen oxidoreductase(deaminating)(flavin-containing) | H2O + O2 + Arterenol -> H2O2 + NH3 + 3,4-Dihydroxymandelaldehyde | cytosol | 1.4.3.4 | 2776382878 or 2776383228 | -
rxn01903_c0: Phenethylamine:oxygen oxidoreductase (deaminating) | H2O + O2 + Phenethylamine -> H2O2 + NH3 + alpha-Tolualdehyde | cytosol | 1.4.3.4 | 2776382878 or 2776383228 | -
rxn01840_c0: Phenylacetaldehyde:NAD+ oxidoreductase | H2O + NAD + alpha-Tolualdehyde <-> H+ + NADH + PACT | cytosol | 1.2.1.39 | 2776383028 or 2776383276 | -
rxn02081_c0: 5-Hydroxytryptamine:oxygen oxidoreductase(deaminating)(flavin-containing) | H2O + O2 + Serotonin -> H2O2 + NH3 + 5-Hydroxyindoleacetaldehyde | cytosol | 1.4.3.4 | 2776382878 or 2776383228 | -
rxn02087_c0: 4-[(1R)-1-Hydroxy-2-(methylamino)ethyl]-1,2-benzenediol:oxygen oxidoreductase(deaminating)(flavin-containing) | H2O + O2 + L-Adrenaline -> H2O2 + 3,4-Dihydroxymandelaldehyde + Methanamine | cytosol | 1.4.3.4 | 2776382878 or 2776383228 | -
rxn02826_c0: N-Acetylputrescine:oxygen oxidoreductase(deaminating)(flavin-containing) | H2O + O2 + N-Acetylputrescine -> H2O2 + NH3 + N4-Acetylaminobutanal | cytosol | 1.4.3.4 | 2776382878 or 2776383228 | -
rxn02993_c0: 4-(2-Aminoethyl)-1,2-benzenediol:oxygen oxidoreductase(deaminating)(flavin-containing) | H2O + O2 + Dopamine -> H2O2 + NH3 + Protocatechuatealdehyde | cytosol | 1.4.3.4 | 2776382878 or 2776383228 | -
rxn03195_c0: N-Methylhistamine:oxygen oxidoreductase (deaminating) (copper-containing) | H2O + O2 + 3-Methylhistamine -> H2O2 + NH3 + Methylimidazoleacetaldehyde | cytosol | 1.4.3.4 | 2776382878 or 2776383228 | -
rxn03342_c0: 3-Methoxytyramine:oxygen oxidoreductase (deaminating) (copper-containing) | H2O + O2 + 3-Methoxytyramine -> H2O2 + NH3 + 3-Methoxy-4-hydroxyphenylacetaldehyde | cytosol | 1.4.3.4 | 2776382878 or 2776383228 | -
rxn03345_c0: L-Normetanephrine:oxygen oxidoreductase (deaminating) (copper-containing) | H2O + O2 + L-Normetanephrine -> H2O2 + NH3 + 3-Methoxy-4-hydroxyphenylglycolaldehyde | cytosol | 1.4.3.4 | 2776382878 or 2776383228 | -
rxn03346_c0: L-Metanephrine:oxygen oxidoreductase (deaminating) (flavin-containing) | H2O + O2 + L-Metanephrine -> H2O2 + Methanamine + 3-Methoxy-4-hydroxyphenylglycolaldehyde | cytosol | 1.4.3.4 | 2776382878 or 2776383228 | -
rxn03358_c0: 3-Hydroxykynurenamine:oxygen oxidoreductase(deaminating)(flavin-containing) | O2 + 3-Hydroxykynurenamine -> H2O2 + NH3 + Quinoline-4,8-diol | cytosol | 1.4.3.4 | 2776382878 or 2776383228 | -
rxn03359_c0: 5-Hydroxykynurenamine:oxygen oxidoreductase(deaminating)(flavin-containing) | O2 + 5-Hydroxykynurenamine -> H2O2 + NH3 + Quinoline-4,6-diol | cytosol | 1.4.3.4 | 2776382878 or 2776383228 | -
rxn11875_c0: didemethylcitalopram:oxygen oxidoreductase(deaminating)(flavin-containing) | H2O + O2 + Didemethylcitalopram -> H2O2 + NH3 + Citalopram aldehyde | cytosol | 1.4.3.4 | 2776382878 or 2776383228 | -
rxn12038_c0: Citalopram:oxygen oxidoreductase(deaminating)(flavin-containing) | H2O + O2 + Citalopram -> H2O2 + Citalopram aldehyde + (CH3)2NH | cytosol | 1.4.3.4 | 2776382878 or 2776383228 | -
rxn12039_c0: Demethylcitalopram:oxygen oxidoreductase(deaminating)(flavin-containing) | H2O + O2 + Demethylcitalopram -> H2O2 + Methanamine + Citalopram aldehyde | cytosol | 1.4.3.4 | 2776382878 or 2776383228 | -